Lysine degradation in Methylobacterium extorquens (strain CM4 / NCIMB 13688)
Subsystem of Path2Models BMID000000140590, a genome-scale metabolic model of Methylobacterium extorquens (strain CM4 / NCIMB 13688). It holds 9 reactions and 11 genes.
The model assigns no subsystems; reactions are grouped by the KEGG pathway of their KEGG reaction, so a group may be only a fragment of its pathway. Arrows are two-way because the pipeline did not curate directions.

- H2O + crotonoyl-CoA(4-) <-> (S)-3-hydroxybutanoyl-CoA(4-) in the intracellular. (S)-3-Hydroxybutanoyl-CoA hydro-lyase (EC 4.2.1.-, 4.2.1.116, 4.2.1.17, 4.2.1.55), encoded by Mchl_3565 or Mchl_4607.
- H(+) + NADH(2-) + acetoacetyl-CoA(4-) <-> (S)-3-hydroxybutanoyl-CoA(4-) + NAD(+) in the intracellular. (S)-3-Hydroxybutanoyl-CoA:NAD+ oxidoreductase (EC 1.1.1.157, 1.1.1.211, 1.1.1.35), encoded by Mchl_3565 or Mchl_1824.
- H2O + NAD(+) + 4-trimethylammoniobutanal <-> 2 H(+) + NADH(2-) + 4-(trimethylammonio)butanoate in the intracellular. 4-Trimethylammoniobutanal:NAD+ 1-oxidoreductase (EC 1.2.1.3, 1.2.1.47), encoded by Mchl_3732.
- H(+) + NADH(2-) + crotonoyl-CoA(4-) <-> butanoyl-CoA + NAD(+) in the intracellular. Butanoyl-CoA:(acceptor) 2,3-oxidoreductase (EC 1.3.1.44, 1.3.8.1, 1.3.99.2), encoded by Mchl_5058.
- CoA + acetoacetyl-CoA(4-) <-> 2 acetyl-CoA(4-) in the intracellular. Acetyl-CoA:acetyl-CoA C-acetyltransferase (EC 2.3.1.16, 2.3.1.9), encoded by Mchl_3568 or Mchl_3777.
- a 2-oxocarboxylate + D-lysinium(1+) <-> a D-amino acid + 6-amino-2-oxohexanoic acid zwitterion in the intracellular. D-Lysine:2-oxocarboxylate aminotransferase (EC 2.6.1.21), encoded by Mchl_0960.
- 2 H(+) + 2-oxoadipate(2-) + Enzyme N6-(lipoyl)lysine <-> CO(2) + [Dihydrolipoyllysine-residue succinyltransferase] S-glutaryldihydrolipoyllysine in the intracellular. 2-Oxoadipate:lipoamde 2-oxidoreductase(decarboxylating and acceptor-succinylating) (EC 1.2.4.2), encoded by Mchl_1928.
- dihydrolipoylprotein + glutaryl-CoA(5-) <-> CoA + [Dihydrolipoyllysine-residue succinyltransferase] S-glutaryldihydrolipoyllysine in the intracellular. Glutaryl-CoA:dihydrolipoamide S-succinyltransferase (EC 2.3.1.61), encoded by Mchl_1929.
- L-lysinium(1+) <-> (3S)-3,6-diammoniohexanoate in the intracellular. L-Lysine 2,3-aminomutase (EC 5.4.3.2), encoded by Mchl_3228.

Genes: Mchl_3565, Mchl_1824, Mchl_4607, Mchl_3568, Mchl_3777, Mchl_0960, Mchl_1928, Mchl_3228, Mchl_3732, Mchl_1929, Mchl_5058